YL45 (AGStecher/OMM12-Resource): L-tyrosine degradation III
Organism: Turicimonas muris
4 reactions and 2 genes.

1. L-Tryptophan:2-oxoglutarate aminotransferase, EC 2.6.1.1, 2.6.1.57, 2.6.1.27
   2-Oxoglutarate + L-Tryptophan ⇌ L-Glutamate + Indolepyruvate  (cytosol)
   Genes: QQQ96120_1

2. L-Phenylalanine:2-oxoglutarate aminotransferase, EC 2.6.1.57
   2-Oxoglutarate + L-Phenylalanine ⇌ L-Glutamate + Phenylpyruvate  (cytosol)
   Genes: QQQ96120_1

3. 5-Hydroxy-L-tryptophan:2-oxoglutarate aminotransferase, EC 2.6.1.1, 2.6.1.57, 2.6.1.27
   2-Oxoglutarate + 5-Hydroxy-L-tryptophan ⇌ L-Glutamate + 5-Hydroxyindolepyruvate  (cytosol)
   Genes: QQQ96120_1

4. Glycerol:NAD+ oxidoreductase, EC 1.1.1.21, 1.1.1.139
   NAD + Glycerol ⇌ H+ + NADH + D-Glyceraldehyde  (cytosol)
   Genes: QQQ97131_1